One carbon pool by folate in an organism or community that the file does not name
Subsystem of 2014_11_19_rxnset (marichards/methanococcus), a genome-scale metabolic model of an organism or community that the file does not name. It holds 3 reactions and 1 gene.
The model file names no subsystems; reactions are grouped by the subsystem or pathway that their identifiers have in BiGG, VMH, KEGG or MetaCyc, so a group may be only a fragment of its pathway.

- H + NADPH + Dihydrofolate → NADP + Tetrahydrofolate in the cytosol. 5,6,7,8-Tetrahydrofolate:NADP+ oxidoreductase (EC 1.5.1.3), no gene assigned.
- H + NADH + 5-10-Methylenetetrahydrofolate → NAD + 5-Methyltetrahydrofolate in the cytosol. 5-methyltetrahydrofolate:NAD+ oxidoreductase (EC 1.5.1.20), encoded by mmp0981.
- 2 H + 2 NADPH + Folate → 2 NADP + Tetrahydrofolate in the cytosol. dihydrofolate reductase (EC 1.5.1.3), no gene assigned.